Phospholipid Biosynthesis CL(i-19:0/i-19:0/i-19:0/i-19:0) (SMP0002023, PW002009)

Organism: Escherichia coli
Category: Metabolite Pathway / Metabolic

Summary:
Phospholipids are membrane components in E. coli. The major phospholipids of E. coli are phosphatidylethanolamine, phosphatidylglycerol, and cardiolipin. All phospholipids contain sn-glycerol-3-phosphate esterified with fatty acids at the sn-1 and sn-2 positions. The reaction starts from a glycerone phosphate (dihydroxyacetone phosphate) produced in glycolysis. The glycerone phosphate is transformed into an sn-glycerol 3-phosphate (glycerol 3 phosphate) by NADPH-driven glycerol-3-phosphate dehydrogenase. sn-Glycerol 3-phosphate is transformed to a 1-acyl-sn-glycerol 3-phosphate (lysophosphatidic acid). This can be achieved by an sn-glycerol-3-phosphate acyltransferase that interacts either with a long-chain acyl-CoA or with an acyl-[acp]. The 1-acyl-sn-glycerol 3-phosphate is transformed into a 1,2-diacyl-sn-glycerol 3-phosphate (phosphatidic acid) through a 1-acylglycerol-3-phosphate O-acyltransferase. This compound is then converted into a CPD-diacylglycerol through a CTP phosphatidate cytididyltransferase. CPD-diacylglycerol can be transformed either into an L-1-phosphatidylserine or an L-1-phosphatidylglycerol-phosphate through a phosphatidylserine synthase or a phosphatidylglycerophosphate synthase, respectively. The L-1-phosphatidylserine transforms into L-1-phosphatidylethanolamine through a phosphatidylserine decarboxylase. On the other hand, L-1-phosphatidylglycerol-phosphate gets transformed into an L-1-phosphatidyl-glycerol through a phosphatidylglycerophosphatase. These 2 products combine to produce a cardiolipin and an ethanolamine. The L-1 phosphatidyl-glycerol can also interact with cardiolipin synthase resulting in a glycerol and a cardiolipin.

Reactions and transport:
1. Dihydroxyacetone phosphate + Hydrogen Ion + NADPH => NADP + Glycerol 3-phosphate; catalysed by glycerol-3-phosphate dehydrogenase (aerobic) (gpsA); EC 1.1.1.94
2. Acyl carrier protein (acpP) + Glycerol 3-phosphate => Acyl carrier protein (acpP) + LPA(18:1(9Z)/0:0); catalysed by Glycerol-3-phosphate acyltransferase (plsB)
3. LPA(18:1(9Z)/0:0) + Stearoyl-CoA => Coenzyme A + DG(19:1(9Z)/18:1(9Z)/0:0); catalysed by 1-acyl-sn-glycerol-3-phosphate acyltransferase (plsC)
4. Acyl carrier protein (acpP) + LPA(18:1(9Z)/0:0) => Acyl carrier protein (acpP) + DG(19:1(9Z)/18:1(9Z)/0:0); catalysed by 1-acyl-sn-glycerol-3-phosphate acyltransferase (plsC)
5. Octadecenoyl-CoA (N-C18:1CoA) + Glycerol 3-phosphate => Coenzyme A + LPA(18:1(9Z)/0:0); catalysed by Glycerol-3-phosphate acyltransferase (plsB)
6. Cytidine triphosphate + 2 DG(19:iso/19:iso/0:0) + Hydrogen Ion => 2 CDP-DG(19:iso/19:iso) + Pyrophosphate; catalysed by Phosphatidate cytidylyltransferase (cdsA)
7. 2 CDP-DG(19:iso/19:iso) + Glycerol 3-phosphate => Cytidine monophosphate + 2 PGP(19:iso/19:iso) + Hydrogen Ion; catalysed by CDP-diacylglycerol--glycerol-3-phosphate 3-phosphatidyltransferase (pgsA); EC 2.7.8.-
8. Water + 2 PGP(19:iso/19:iso) => 2 PG(19:iso/19:iso) + Phosphate; catalysed by phosphatidylglycerophosphatase (pgpB, pgpA)
9. 2 PG(19:iso/19:iso) => Glycerol + CL(19:iso/19:iso/19:iso/19:iso); catalysed by cardiolipin synthase (clsB, clsA)

Linked pathways:
glycolysis and pyruvate dehydrogenase (SMP00807)

Proteins:
1-acyl-sn-glycerol-3-phosphate acyltransferase (plsC, P26647); Cardiolipin synthase (clsA, P0A6H8); Glycerol-3-phosphate dehydrogenase [NAD(P)+] (gpsA, P0A6S7); Phosphatidylglycerophosphatase A (pgpA, P18200); Putative cardiolipin synthase ybhO (clsB, P0AA84); Acyl carrier protein (acpP, P0A6A8); Glycerol-3-phosphate acyltransferase (plsB, P0A7A7); CDP-diacylglycerol--glycerol-3-phosphate 3-phosphatidyltransferase (pgsA, P0ABF8); Phosphatidate cytidylyltransferase (cdsA, P0ABG1); Phosphatidylglycerophosphatase B (pgpB, P0A924)

Metabolites:
CDP-DG(19:iso/19:iso); CL(19:iso/19:iso/19:iso/19:iso); Coenzyme A; Cytidine monophosphate; Cytidine triphosphate; DG(19:1(9Z)/18:1(9Z)/0:0); DG(19:iso/19:iso/0:0); Dihydroxyacetone phosphate; Glycerol; Glycerol 3-phosphate; Hydrogen Ion; LPA(18:1(9Z)/0:0); NADP; NADPH; Octadecenoyl-CoA (N-C18:1CoA); PG(19:iso/19:iso); PGP(19:iso/19:iso); Phosphate; Pyrophosphate; Stearoyl-CoA; Water

References:
PMID 26443744, PMID 8041620, PMID 9278503, PMID 16738553, PMID 10074094, PMID 6251087, PMID 6997313, PMID 1557036, PMID 2995358, PMID 2002065, PMID 9205837, PMID 3042771, PMID 7610040, PMID 3003065, PMID 8195097, PMID 9097040, PMID 2846511, PMID 8940025